One subsystem of Latest workspace (chan-csu/OptForce_Bdoh), a genome-scale metabolic model of an organism or community that the file does not name: 5 reactions and 4 genes.
The model file names no subsystems; reactions are grouped by the subsystem or pathway that their identifiers have in BiGG, VMH, KEGG or MetaCyc, so a group may be only a fragment of its pathway.

1. GTP:uridine 5'-phosphotransferase
   Uridine + GTP → H+ + GDP + UMP
   Genes: CLAU_2325

2. UTP:ammonia ligase(ADP-forming)
   NH3 + ATP + UTP → 2 H+ + Phosphate + ADP + CTP
   Genes: CLAU_2267

3. 5-Methylcytosine aminohydrolase
   H+ + H2O + 5-Methylcytosine → NH3 + Thymine
   Genes: CLAU_3964

4. 2',3'-Cyclic CMP 3'-nucleotidohydrolase
   2',3'-Cyclic CMP → 3'-CMP
   Genes: CLAU_3328

5. 2',3'-Cyclic UMP 3'-nucleotidohydrolase
   2',3'-Cyclic UMP → 3'-UMP
   Genes: CLAU_3328

Subsystem: Pyrimidine metabolism